One subsystem of Model Exported from COBRA Toolbox (emilpaulitz/PCM), a genome-scale metabolic model of an organism or community that the file does not name: 3 reactions and 7 genes.

1. 13-lipoperoxidase, EC 1.13.11.12
   O2, oxygen [chloroplast] + [FA0101] FA 18:3(9Z,12Z,15Z) [chloroplastMembrane] → [FA0200] FA 18:3;O2 [(9Z,11E,15Z)-(13S)-Hydroperoxyoctadeca-9,11,15-trienoate] [chloroplastMembrane]
   Genes: ATIshikawa_1G60310 or ATIshikawa_1G64900 or ATIshikawa_3G41160

2. Allene oxide synthase, EC 4.2.1.92
   [FA0200] FA 18:3;O2 [(9Z,11E,15Z)-(13S)-Hydroperoxyoctadeca-9,11,15-trienoate] [chloroplastMembrane] → H2O, water [chloroplast] + [FA0200] FA 18:4;O [(9Z)-(13S)-12,13-Epoxyoctadeca-9,11,15-trienoate] [chloroplastMembrane]
   Genes: ATIshikawa_5G41740

3. Allene oxide cyclase, EC 5.3.99.6
   [FA0200] FA 18:4;O [(9Z)-(13S)-12,13-Epoxyoctadeca-9,11,15-trienoate] → [FA0201] FA 18:4;O [(15Z)-12-Oxophyto-10,15-dienoate]  (chloroplastMembrane)
   Genes: ATIshikawa_3G34650 or ATIshikawa_3G34660 or ATIshikawa_3G34670

Subsystem: MetaCyc:jasmonic acid biosynthesis